Lactobacillus reuteri strain KLR1002 (Tjmoutinho/Lactobacillus): genome-scale metabolic model of Limosilactobacillus reuteri
File 1598.294.xml in the GitHub repository Tjmoutinho/Lactobacillus.

The model has 1029 reactions, 1127 metabolites and 529 genes. Metabolites by compartment: cytosol 1044, extracellular 83.
The model file names no subsystems; reactions are grouped by the subsystem or pathway that their identifiers have in BiGG, VMH, KEGG or MetaCyc, so a group may be only a fragment of its pathway.

Subsystems (reactions, genes):
- Reactions with no subsystem: 276, 211
- Transport: 91, 70
- Exchange and demand reactions: 84, 0
- Purine metabolism: 51, 41
- Pyrimidine metabolism: 43, 39
- Glycolysis / Gluconeogenesis: 19, 30
- Porphyrin and chlorophyll metabolism: 19, 7
- Arginine and proline metabolism: 18, 13
- Fatty acid biosynthesis: 18, 4
- Galactose metabolism: 15, 11
- Glycine, serine and threonine metabolism: 15, 18
- Pentose phosphate pathway: 14, 18
- Fatty acid elongation: 13, 2
- Pantothenate and CoA biosynthesis: 11, 8
- Amino sugar and nucleotide sugar metabolism: 11, 12
- Nicotinate and nicotinamide metabolism: 11, 10
- Folate biosynthesis: 10, 6
- Alanine, aspartate and glutamate metabolism: 10, 13
- Pentose and glucuronate interconversions: 10, 15
- Cysteine and methionine metabolism: 10, 17
- Propanoate metabolism: 9, 16
- Glycerophospholipid metabolism: 9, 6
- One carbon pool by folate: 9, 6
- Terpenoid backbone biosynthesis: 9, 10
- Pyruvate metabolism: 9, 22
- Ubiquinone and other terpenoid-quinone biosynthesis: 9, 5
- Riboflavin metabolism: 8, 6
- Peptidoglycan biosynthesis: 7, 4
- Streptomycin biosynthesis: 7, 11
- Lysine biosynthesis: 7, 4
- Thiamine metabolism: 7, 7
- Fructose and mannose metabolism: 7, 8
- Naphthalene degradation: 7, 5
- Starch and sucrose metabolism: 6, 5
- Primary bile acid biosynthesis: 6, 4
- Vitamin B6 metabolism: 6, 3
- Anthocyanin biosynthesis: 6, 1
- Valine, leucine and isoleucine degradation: 6, 2
- Phenylalanine metabolism: 5, 5
- Histidine metabolism: 5, 5
- Glutathione metabolism: 4, 6
- Benzoate degradation: 4, 5
- Glycerolipid metabolism: 4, 7
- Atrazine degradation: 4, 3
- Geraniol degradation: 4, 2
- Retinol metabolism: 4, 5
- Limonene and pinene degradation: 3, 2
- Methane metabolism: 3, 4
- alpha-Linolenic acid metabolism: 3, 1
- Inositol phosphate metabolism: 3, 2
- Fatty Acid Degradation: 3, 6
- Butanoate metabolism: 3, 2
- Polycyclic aromatic hydrocarbon degradation: 3, 2
- Lysine degradation: 3, 3
- Drug metabolism - cytochrome P450: 3, 4
- Glyoxylate and dicarboxylate metabolism: 3, 5
- Tryptophan metabolism: 3, 2
- Xylene degradation: 3, 2
- D-Glutamine and D-glutamate metabolism: 3, 3
- Citrate cycle (TCA cycle): 2, 5
- Phenylalanine, tyrosine and tryptophan biosynthesis: 2, 1
- Ascorbate and aldarate metabolism: 2, 4
- Taurine and hypotaurine metabolism: 2, 3
- Steroid biosynthesis: 2, 1
- Carbon fixation in photosynthetic organisms: 2, 2
- Aminobenzoate degradation: 2, 2
- Ether lipid metabolism: 2, 1
- Tyrosine metabolism: 2, 5
- superpathway of chorismate metabolism: 2, 1
- Chloroalkane and chloroalkene degradation: 2, 4
- D-Alanine metabolism: 2, 2
- Carotenoid biosynthesis: 2, 2
- Zeatin biosynthesis: 2, 1
- Drug metabolism - other enzymes: 2, 2
- S-adenosyl-L-methionine cycle I: 1, 1
- Ethylbenzene degradation: 1, 1
- (aminomethyl)phosphonate degradation: 1, 1
- Phosphonate and phosphinate metabolism: 1, 1
- pyruvate fermentation to opines: 1, 1
- L-proline biosynthesis II (from arginine): 1, 1
- fructan biosynthesis: 1, 2
- glycerol degradation I: 1, 2
- citrate lyase activation: 1, 1
- Clavulanic acid biosynthesis: 1, 2
- acetyl-CoA fermentation to butanoate II: 1, 1
- Synthesis and degradation of ketone bodies: 1, 1
- 1,3-propanediol biosynthesis (engineered): 1, 1
- Lipoic acid metabolism: 1, 1
- succinoglycan biosynthesis: 1, 1
- DDT degradation: 1, 1
- Flavone and flavonol biosynthesis: 1, 1
- rubber biosynthesis: 1, 1
- beta-Alanine metabolism: 1, 2
- Nitrogen metabolism: 1, 1
- sophoraflavanone G biosynthesis: 1, 1
- heterolactic fermentation: 1, 1
- ATP biosynthesis: 1, 4
- Dioxin degradation: 1, 1
- Lipopolysaccharide biosynthesis: 1, 1
- superpathway of methylglyoxal degradation: 1, 6
- aerobic respiration I (cytochrome c): 1, 1
- dibenzothiophene desulfurization: 1, 1
- Toluene degradation: 1, 1
- Cyanoamino acid metabolism: 1, 1
- Metabolism of xenobiotics by cytochrome P450: 1, 4
- Glycosphingolipid biosynthesis - ganglio series: 1, 1
- L-methionine salvage from L-homocysteine: 1, 2
- L-lysine biosynthesis V: 1, 1
- Styrene degradation: 1, 1
- C5-Branched dibasic acid metabolism: 1, 1
- sedoheptulose bisphosphate bypass: 1, 2
- pentose phosphate pathway (oxidative branch) I: 1, 1
- 2'-deoxymugineic acid phytosiderophore biosynthesis: 1, 2
- superpathway of pentose and pentitol degradation: 1, 1
- L-isoleucine degradation I: 1, 0
- poly(ribitol phosphate) wall teichoic acid biosynthesis I (B. subtilis): 1, 0
- enterobacterial common antigen biosynthesis: 1, 0

Biomass reaction GramPositiveBiomass auto biomass: 41.2914 ATP + 0.00793966 NAD + 0.00793966 NADP + 0.00793966 CoA + 0.00793966 FAD + 0.00793966 Pyridoxal phosphate + 0.00793966 S-Adenosyl-L-methionine + 0.261005 L-Glutamate + 0.00793966 Heme + 0.00793966 Mn2+ + 0.409331 Glycine + 0.00793966 Zn2+ + 0.267561 L-Alanine + 0.0424026 GTP + 0.323695 L-Lysine + 0.148326 L-Aspartate + 0.00793966 GSH + 0.00793966 Sulfate + 0.193398 L-Arginine + 0.0261242 CTP + 0.261005 L-Glutamine + 0.216753 L-Serine + 0.00793966 TPP + 0.00793966 Cu2+ + 0.113498 L-Methionine + 0.0282247 UTP + 0.00793966 Ca2+ + 0.0544956 L-Tryptophan + 0.176189 L-Phenylalanine + 41.257 H+ + 0.11104 L-Tyrosine + 0.056954 L-Cysteine + 0.00793966 Tetrahydrofolate + 0.00793966 Cl- + 0.34746 L-Leucine + 0.0165264 dATP + 0.00793966 Putrescine + 0.0819482 L-Histidine + 0.161028 L-Proline + 0.148326 L-Asparagine + 0.00793966 Co2+ + 0.307716 L-Valine + 0.186842 L-Threonine + 0.00793966 Calomide + 0.00793966 10-Formyltetrahydrofolate + 0.00793966 K+ + 0.00793966 Riboflavin + 0.0103502 dGTP + 0.00793966 Mg + 0.00793966 Spermidine + 0.270429 L-Isoleucine + 0.00793966 5-Methyltetrahydrofolate + 0.0103502 dCTP + 0.0165264 TTP + 0.00793966 Siroheme + 0.00180606 Bactoprenyl diphosphate + 0.00793966 Fe2+ + 0.00793966 fe3 + 0.00180606 tcam + 0.00793966 ACP + 0.00793966 2-Demethylmenaquinone 8 + 0.00793966 Menaquinone 8 + 0.00858713 phosphatidylethanolamine dioctadecanoyl + 0.00858713 Phosphatidylglycerol dioctadecanoyl + 0.00793966 Ubiquinone-8 + 0.00180606 Peptidoglycan polymer (n subunits) + 0.00180606 glycerol teichoic acid (n=45), linked, unsubstituted + 0.00180606 glycerol teichoic acid (n=45), linked, D-ala substituted + 0.00180606 glycerol teichoic acid (n=45), linked, glucose substituted + 0.00858713 Diisoheptadecanoylphosphatidylethanolamine + 0.00858713 Dianteisoheptadecanoylphosphatidylethanolamine + 0.00858713 Diisoheptadecanoylphosphatidylglycerol + 0.00858713 Dianteisoheptadecanoylphosphatidylglycerol + 0.00180606 Stearoyllipoteichoic acid (n=24), linked, unsubstituted + 0.00180606 Isoheptadecanoyllipoteichoic acid (n=24), linked, unsubstituted + 0.00180606 Anteisoheptadecanoyllipoteichoic acid (n=24), linked, unsubstituted + 0.00180606 Stearoyllipoteichoic acid (n=24), linked, glucose substituted + 0.00180606 Isoheptadecanoyllipoteichoic acid (n=24), linked, glucose substituted + 0.00180606 Anteisoheptadecanoyllipoteichoic acid (n=24), linked, glucose substituted + 0.00180606 Stearoyllipoteichoic acid (n=24), linked, N-acetyl-D-glucosamine + 0.00180606 Isoheptadecanoyllipoteichoic acid (n=24), linked, N-acetyl-D-glucosamine + 0.00180606 Anteisoheptadecanoyllipoteichoic acid (n=24), linked, N-acetyl-D-glucosamine + 0.00180606 Stearoyllipoteichoic acid (n=24), linked, D-alanine substituted + 0.00180606 Isoheptadecanoyllipoteichoic acid (n=24), linked, D-alanine substituted + 0.00180606 Anteisoheptadecanoyllipoteichoic acid (n=24), linked, D-alanine substituted + 0.00858713 Stearoylcardiolipin (B. subtilis) + 0.00858713 Isoheptadecanoylcardiolipin (B. subtilis) + 0.00858713 Anteisoheptadecanoylcardiolipin (B. subtilis) + Protein biosynthesis + DNA replication + RNA transcription => 45.354 H2O + 41.257 ADP + 41.2491 Phosphate + 0.184899 PPi + 0.00793966 Dimethylbenzimidazole + 0.00793966 Cobinamide + Biomass + 0.00793966 apo-ACP + 0.00722423 Peptidoglycan polymer (n-1 subunits)